Pathway: Protein processing in endoplasmic reticulum - Acidithiobacillus caldus SM-1
KEGG pathway acu04141
Organism: Acidithiobacillus caldus SM-1 (Prokaryotes > Bacteria > other Pseudomonadota > Acidithiobacillus)
The steps and any description are KEGG's general ones. This genome's genes are matched to them by orthology.
Class: Genetic Information Processing > Folding, sorting and degradation

The endoplasmic reticulum (ER) is a subcellular organelle where proteins are folded with the help of lumenal chaperones. Newly synthesized peptides enter the ER via the sec61 pore and are glycosylated. Correctly folded proteins are packaged into transport vesicles that shuttle them to the Golgi complex. Misfolded proteins are retained within the ER lumen in complex with molecular chaperones. Proteins that are terminally misfolded bind to BiP and are directed toward degradation through the proteasome in a process called ER-associated degradation (ERAD). Accumulation of misfolded proteins in the ER causes ER stress and activates a signaling pathway called the unfolded protein response (UPR). In certain severe situations, however, the protective mechanisms activated by the UPR are not sufficient to restore normal ER function and cells die by apoptosis.

Genes:
- Atc_2270: Chaperone protein HtpG [K04079]
- Atc_2828: HSP20 family protein [K13993]
